One subsystem of LF82 (PaulineGHG/aucomana), a genome-scale metabolic model of an organism or community that the file does not name: 3 reactions and 8 genes.

reaction | equation | compartment | EC | gene rule | PMID
acetolactate synthase isozyme I | H+ + 2 pyruvate -> (S)-2-acetolactate + CO2 | cytosol | - | (LF82_1102) or (LF82_1110) or (LF82_1108) or (LF82_1109) or (LF82_1107) or (LF82_1106) | -
Ketol-acid reductoisomerase | (S)-2-acetolactate + NADPH + H+ -> (2R)-2,3-dihydroxy-3-methylbutanoate + NADP+ | cytosol | - | LF82_1103 | -
Dihydroxy-acid dehydratase | (2R)-2,3-dihydroxy-3-methylbutanoate -> H2O + 3-methyl-2-oxobutanoate | cytosol | - | LF82_1104 | -

Subsystem: pyruvate fermentation to isobutanol (engineered)